# Porphyrin metabolism - Sporosarcina sp. FA9
KEGG pathway spoq00860
Organism: Sporosarcina sp. FA9 (Prokaryotes > Bacteria > Bacilli > Sporosarcina)
Projected from a reference pathway through KEGG orthologs, so not all of it need apply to this organism.
Only part of this genome's gene assignments is listed here.
Class: Metabolism > Metabolism of cofactors and vitamins

[Reactions]
L-Glutamyl-tRNA(Glu) => (S)-4-Amino-5-oxopentanoate. L-Glutamyl-tRNA(Glu) + NADPH + H+ <=> (S)-4-Amino-5-oxopentanoate + tRNA(Glu) + NADP+ (R04109, EC 1.2.1.70). Catalysed by glutamyl-tRNA reductase: hemA (ACP8HH_11045).
